Formaldehyde assimilation: Ribulose monophosphate pathway in Paraburkholderia xenovorans LB400
Subsystem of Burkholderia_xenovorans_LB400_SEED_model (yw595/SEED), a genome-scale metabolic model of Paraburkholderia xenovorans LB400. It holds 8 reactions and 12 genes.

1. D-Glucose-6-phosphate ketol-isomerase, EC 5.3.1.9
   D-glucose-6-phosphate <-> D-fructose-6-phosphate  (cytosol)
   Genes: peg.2409

2. L-Glutamine:D-fructose-6-phosphate aminotransferase (hexose, EC 2.6.1.16
   L-Glutamine + D-fructose-6-phosphate <-> L-Glutamate + D-Glucosamine phosphate  (cytosol)
   Genes: (peg.1901) or (peg.7736)

3. beta-D-Glucose 6-phosphate ketol-isomerase, EC 5.3.1.9
   beta-D-Glucose 6-phosphate <-> D-fructose-6-phosphate  (cytosol)
   Genes: peg.2409

4. D-Glucose-6-phosphate:NADP+ 1-oxoreductase, EC 1.1.1.363, 1.1.1.49
   NADP + D-glucose-6-phosphate <-> NADPH + H+ + 6-phospho-D-glucono-1-5-lactone  (cytosol)
   Genes: (peg.284) or (peg.6954)

5. D-Fructose-1,6-bisphosphate D-glyceraldehyde-3-phosphate-lyase, EC 4.1.2.13
   D-fructose-1,6-bisphosphate <-> Glycerone-phosphate + Glyceraldehyde3-phosphate  (cytosol)
   Genes: (peg.1431) or (peg.3434) or (peg.5175)

6. 2-dehydro-3-deoxy-D-gluconate-6-phosphate, EC 4.1.2.-, 4.1.2.14
   2-Keto-3-deoxy-6-phosphogluconate <-> Pyruvate + Glyceraldehyde3-phosphate  (cytosol)
   Genes: peg.5279

7. 6-Phospho-D-gluconate hydro-lyase, EC 4.2.1.12
   6-Phospho-D-gluconate -> H2O + 2-Keto-3-deoxy-6-phosphogluconate  (cytosol)
   Genes: peg.5280

8. 6-Phospho-D-gluconate:NADP+ 2-oxidoreductase (decarboxylating), EC 1.1.1.351, 1.1.1.44
   NADP + 6-Phospho-D-gluconate -> NADPH + CO2 + D-Ribulose5-phosphate  (cytosol)
   Genes: (peg.1439) or (peg.3198)